Fatty Acid Degradation in Saccharomyces cerevisiae S288C
Subsystem of iMM904_peroxisome_fbc2 (silicolife/yeastchassis), a genome-scale metabolic model of Saccharomyces cerevisiae S288C. It holds 42 reactions and 7 genes.

1. acetyl CoA C acetyltransferase octanoyl CoA peroxisomal (ACACT4p), EC 2.3.1.16
   3 Oxodecanoyl CoA + CoA => Acetyl CoA + Octanoyl CoA n C80CoA  (peroxisome)
   Genes: POT1 [YIL160C]

2. fatty acid oxidation octanoyl CoA peroxisomal (FAO80p)
   3 CoA + 3 H2O + 3 NAD+ + 3 O2 + Octanoyl CoA n C80CoA => 4 Acetyl CoA + 3 H + 3 Hydrogen peroxide + 3 Nicotinamide adenine dinucleotide reduced  (peroxisome)
   Genes: POX1 [YGL205W] and POT1 [YIL160C] and FOX2 [YKR009C]

3. peroxisomal acyl CoA thioesterase (PTE9x)
   H2O + Octanoyl CoA n C80CoA => CoA + H + octanoate n C80  (peroxisome)
   Genes: TES1 [YJR019C]

4. acetyl CoA C acyltransferase decanoyl CoA peroxisomal (ACACT5p), EC 2.3.1.16
   3 Oxododecanoyl CoA + CoA => Acetyl CoA + Decanoyl CoA n C100CoA  (peroxisome)
   Genes: POT1 [YIL160C]

5. acyl CoA oxidase decanoyl CoA peroxisomal (ACOAO4p), EC 1.3.3.6
   Decanoyl CoA n C100CoA + O2 => trans Dec 2 enoyl CoA + Hydrogen peroxide  (peroxisome)
   Genes: POX1 [YGL205W]

6. 3 hydroxyacyl CoA dehydratase 3 hydroxydecanoyl CoA peroxisomal (ECOAH4p), EC 4.2.1.17
   S 3 Hydroxydecanoyl CoA <=> trans Dec 2 enoyl CoA + H2O  (peroxisome)
   Genes: FOX2 [YKR009C]

7. peroxisomal acyl CoA thioesterase (PTE10x), EC 3.1.2.2
   Decanoyl CoA n C100CoA + H2O => CoA + Decanoate n C100 + H  (peroxisome)
   Genes: TES1 [YJR019C]

8. acetyl CoA C acetyltransferase dodecanoyl peroxisomal (ACACT6p), EC 2.3.1.16
   3 Oxotetradecanoyl CoA + CoA => Acetyl CoA + Dodecanoyl CoA n C120CoA  (peroxisome)
   Genes: POT1 [YIL160C]

9. acyl CoA oxidase dodecanoyl CoA peroxisomal (ACOAO5p), EC 1.3.3.6
   Dodecanoyl CoA n C120CoA + O2 => trans Dodec 2 enoyl CoA + Hydrogen peroxide  (peroxisome)
   Genes: POX1 [YGL205W]

10. 3 hydroxyacyl CoA dehydratase 3 hydroxydodecanoyl CoA peroxisomal (ECOAH5p), EC 4.2.1.17
   S 3 Hydroxydodecanoyl CoA <=> trans Dodec 2 enoyl CoA + H2O  (peroxisome)
   Genes: FOX2 [YKR009C]

11. peroxisomal acyl CoA thioesterase (PTE11x), EC 3.1.2.2
   Dodecanoyl CoA n C120CoA + H2O => CoA + Dodecanoate n C120 + H  (peroxisome)
   Genes: TES1 [YJR019C]

12. acetyl CoA acyltransferase tetradecanoyl CoA peroxisomal (ACACT7p), EC 2.3.1.16
   3 Oxohexadecanoyl CoA + CoA => Acetyl CoA + Tetradecanoyl CoA n C140CoA  (peroxisome)
   Genes: POT1 [YIL160C]

13. acyl CpA oxidase tetradecanoyl CoA peroxisomal (ACOAO6p), EC 1.3.3.6
   O2 + Tetradecanoyl CoA n C140CoA => Hydrogen peroxide + trans Tetradec 2 enoyl CoA  (peroxisome)
   Genes: POX1 [YGL205W]

14. 3 hydroxyacyl CoA dehydratase 3 hydroxytetradecanoyl CoA peroxisomal (ECOAH6p), EC 4.2.1.17
   S 3 Hydroxytetradecanoyl CoA <=> H2O + trans Tetradec 2 enoyl CoA  (peroxisome)
   Genes: FOX2 [YKR009C]

15. peroxisomal acyl CoA thioesterase (PTE7x), EC 3.1.2.2
   H2O + Tetradecanoyl CoA n C140CoA => CoA + H + tetradecanoate n C140  (peroxisome)
   Genes: TES1 [YJR019C]

16. acetyl CoA acyltransferase hexadecanoyl CoA peroxisomal (ACACT8p), EC 2.3.1.16
   3 Oxooctadecanoyl CoA + CoA => Acetyl CoA + Palmitoyl CoA n C160CoA  (peroxisome)
   Genes: POT1 [YIL160C]

17. acyl CoA oxidase hexadecanoyl CoA peroxisomal (ACOAO7p), EC 1.3.3.6
   O2 + Palmitoyl CoA n C160CoA => Hydrogen peroxide + trans Hexadec 2 enoyl CoA  (peroxisome)
   Genes: POX1 [YGL205W]

18. 3 hydroxyacyl CoA dehydratase 3 hydroxyhexadecanoyl CoA peroxisomal (ECOAH7p), EC 4.2.1.17
   S 3 Hydroxyhexadecanoyl CoA <=> H2O + trans Hexadec 2 enoyl CoA  (peroxisome)
   Genes: FOX2 [YKR009C]

19. peroxisomal acyl CoA thioesterase (PTE2x), EC 3.1.2.2, 3.1.2.22
   H2O + Palmitoyl CoA n C160CoA => CoA + H + Hexadecanoate n C160  (peroxisome)
   Genes: TES1 [YJR019C]

20. acyl CoA oxidase hexacanoyl CoA peroxisomal (ACOAO9p), EC 1.3.3.6
   Hexacosanoyl CoA n C260CoA + O2 => Hydrogen peroxide + trans Hexacos 2 enoyl CoA  (peroxisome)
   Genes: POX1 [YGL205W]

21. 3 hydroxyacyl CoA dehydratase 3 hydroxyhexacosyl CoA peroxisomal (ECOAH11p), EC 4.2.1.17
   H2O + trans Hexacos 2 enoyl CoA <=> S 3 Hydroxyhexacosyl CoA  (peroxisome)
   Genes: FOX2 [YKR009C]

22. 3 hydroxyacyl CoA dehydrogenase 3 oxohexacosyl CoA peroxisomal (HACD10p), EC 1.1.1.35
   S 3 Hydroxyhexacosyl CoA + NAD+ <=> 3 Oxohexacosyl CoA + H + Nicotinamide adenine dinucleotide reduced  (peroxisome)
   Genes: FOX2 [YKR009C]

23. acetyl CoA acyltransferase tetracosanoyl CoA peroxisomal (ACACT9p), EC 2.3.1.16
   3 Oxohexacosyl CoA + CoA => Acetyl CoA + tetracosanoyl CoA n C240CoA  (peroxisome)
   Genes: POT1 [YIL160C]

24. fatty acid oxidation tetradecansoyl CoA peroxisomal (FAO240p)
   3 CoA + 3 H2O + 3 NAD+ + 3 O2 + tetracosanoyl CoA n C240CoA => 3 Acetyl CoA + 3 H + 3 Hydrogen peroxide + 3 Nicotinamide adenine dinucleotide reduced + Stearoyl CoA n C180CoA  (peroxisome)
   Genes: POX1 [YGL205W] and POT1 [YIL160C] and FOX2 [YKR009C]

25. acyl CoA oxidase octadecanoyl CoA peroxisomal (ACOAO8p), EC 1.3.3.6
   O2 + Stearoyl CoA n C180CoA => Hydrogen peroxide + trans Octadec 2 enoyl CoA  (peroxisome)
   Genes: POX1 [YGL205W]

26. 3 hydroxyacyl CoA dehydratase 3 hydroxyoctadecanoyl CoA peroxisomal (ECOAH8p), EC 4.2.1.17
   S 3 Hydroxyoctadecanoyl CoA <=> H2O + trans Octadec 2 enoyl CoA  (peroxisome)
   Genes: FOX2 [YKR009C]

27. peroxisomal acyl CoA thioesterase (PTE8x), EC 3.1.2.2
   H2O + Stearoyl CoA n C180CoA => CoA + H + octadecanoate n C180  (peroxisome)
   Genes: TES1 [YJR019C]

28. peroxisomal acyl CoA thioesterase (PTE12x)
   H2O + tetracosanoyl CoA n C240CoA => CoA + H + tetracosanoate n C240  (peroxisome)
   Genes: TES1 [YJR019C]

29. fatty acid oxidation (FAO141p_even)
   6 CoA + 6 H2O + 6 NAD+ + Nicotinamide adenine dinucleotide phosphate reduced + 6 O2 + Tetradecenoyl CoA n C141CoA => 7 Acetyl CoA + 5 H + 6 Hydrogen peroxide + 6 Nicotinamide adenine dinucleotide reduced + NADP+  (peroxisome)
   Genes: (POX1 [YGL205W] and POT1 [YIL160C] and FOX2 [YKR009C] and ECI1 [YLR284C] and SPS19 [YNL202W]) or (POX1 [YGL205W] and POT1 [YIL160C] and FOX2 [YKR009C] and SPS19 [YNL202W] and DCI1 [YOR180C]) or (POX1 [YGL205W] and POT1 [YIL160C] and FOX2 [YKR009C] and ECI1 [YLR284C] and SPS19 [YNL202W] and DCI1 [YOR180C])

30. Fatty acid oxidation (FAO141p_odd)
   6 CoA + 6 H2O + 6 NAD+ + 5 O2 + Tetradecenoyl CoA n C141CoA => 7 Acetyl CoA + 6 H + 5 Hydrogen peroxide + 6 Nicotinamide adenine dinucleotide reduced  (peroxisome)
   Genes: (POX1 [YGL205W] and POT1 [YIL160C] and FOX2 [YKR009C] and ECI1 [YLR284C]) or (POX1 [YGL205W] and POT1 [YIL160C] and FOX2 [YKR009C] and DCI1 [YOR180C])

31. Fatty acid oxidation (FAO161p_even)
   7 CoA + 7 H2O + Hexadecenoyl CoA n C161CoA + 7 NAD+ + Nicotinamide adenine dinucleotide phosphate reduced + 7 O2 => 8 Acetyl CoA + 6 H + 7 Hydrogen peroxide + 7 Nicotinamide adenine dinucleotide reduced + NADP+  (peroxisome)
   Genes: (POX1 [YGL205W] and POT1 [YIL160C] and FOX2 [YKR009C] and ECI1 [YLR284C] and SPS19 [YNL202W]) or (POX1 [YGL205W] and POT1 [YIL160C] and FOX2 [YKR009C] and SPS19 [YNL202W] and DCI1 [YOR180C]) or (POX1 [YGL205W] and POT1 [YIL160C] and FOX2 [YKR009C] and ECI1 [YLR284C] and SPS19 [YNL202W] and DCI1 [YOR180C])

32. Fatty acid oxidation (FAO161p_odd)
   7 CoA + 7 H2O + Hexadecenoyl CoA n C161CoA + 7 NAD+ + 6 O2 => 8 Acetyl CoA + 7 H + 6 Hydrogen peroxide + 7 Nicotinamide adenine dinucleotide reduced  (peroxisome)
   Genes: (POX1 [YGL205W] and POT1 [YIL160C] and FOX2 [YKR009C] and ECI1 [YLR284C]) or (POX1 [YGL205W] and POT1 [YIL160C] and FOX2 [YKR009C] and DCI1 [YOR180C])

33. Fatty acid oxidation (FAO181p_even)
   8 CoA + 8 H2O + 8 NAD+ + Nicotinamide adenine dinucleotide phosphate reduced + 8 O2 + Octadecenoyl CoA n C181CoA => 9 Acetyl CoA + 7 H + 8 Hydrogen peroxide + 8 Nicotinamide adenine dinucleotide reduced + NADP+  (peroxisome)
   Genes: (POX1 [YGL205W] and POT1 [YIL160C] and FOX2 [YKR009C] and ECI1 [YLR284C] and SPS19 [YNL202W]) or (POX1 [YGL205W] and POT1 [YIL160C] and FOX2 [YKR009C] and SPS19 [YNL202W] and DCI1 [YOR180C]) or (POX1 [YGL205W] and POT1 [YIL160C] and FOX2 [YKR009C] and ECI1 [YLR284C] and SPS19 [YNL202W] and DCI1 [YOR180C])

34. Fatty acid oxidation (FAO181p_odd)
   8 CoA + 8 H2O + 8 NAD+ + 7 O2 + Octadecenoyl CoA n C181CoA => 9 Acetyl CoA + 8 H + 7 Hydrogen peroxide + 8 Nicotinamide adenine dinucleotide reduced  (peroxisome)
   Genes: (POX1 [YGL205W] and POT1 [YIL160C] and FOX2 [YKR009C] and ECI1 [YLR284C]) or (POX1 [YGL205W] and POT1 [YIL160C] and FOX2 [YKR009C] and DCI1 [YOR180C])

35. Fatty acid oxidation (FAO182p_eveneven)
   8 CoA + 8 H2O + 8 NAD+ + 2 Nicotinamide adenine dinucleotide phosphate reduced + 8 O2 + Octadecynoyl CoA n C182CoA => 9 Acetyl CoA + 6 H + 8 Hydrogen peroxide + 8 Nicotinamide adenine dinucleotide reduced + 2 NADP+  (peroxisome)
   Genes: (POX1 [YGL205W] and POT1 [YIL160C] and FOX2 [YKR009C] and ECI1 [YLR284C] and SPS19 [YNL202W]) or (POX1 [YGL205W] and POT1 [YIL160C] and FOX2 [YKR009C] and SPS19 [YNL202W] and DCI1 [YOR180C]) or (POX1 [YGL205W] and POT1 [YIL160C] and FOX2 [YKR009C] and ECI1 [YLR284C] and SPS19 [YNL202W] and DCI1 [YOR180C])

36. Fatty acid oxidation (FAO182p_evenodd)
   8 CoA + 8 H2O + 8 NAD+ + Nicotinamide adenine dinucleotide phosphate reduced + 7 O2 + Octadecynoyl CoA n C182CoA => 9 Acetyl CoA + 7 H + 7 Hydrogen peroxide + 8 Nicotinamide adenine dinucleotide reduced + NADP+  (peroxisome)
   Genes: (POX1 [YGL205W] and POT1 [YIL160C] and FOX2 [YKR009C] and ECI1 [YLR284C] and SPS19 [YNL202W]) or (POX1 [YGL205W] and POT1 [YIL160C] and FOX2 [YKR009C] and SPS19 [YNL202W] and DCI1 [YOR180C])

37. Fatty acid oxidation (FAO182p_oddodd)
   8 CoA + 8 H2O + 8 NAD+ + 6 O2 + Octadecynoyl CoA n C182CoA => 9 Acetyl CoA + 8 H + 6 Hydrogen peroxide + 8 Nicotinamide adenine dinucleotide reduced  (peroxisome)
   Genes: (POX1 [YGL205W] and POT1 [YIL160C] and FOX2 [YKR009C] and ECI1 [YLR284C]) or (POX1 [YGL205W] and POT1 [YIL160C] and FOX2 [YKR009C] and DCI1 [YOR180C])

38. 3 hydroxyacyl CoA dehydrogenase 3 oxodecanoyl CoA peroxisomal (HACD4p), EC 1.1.1.35
   3 Oxodecanoyl CoA + H + Nicotinamide adenine dinucleotide reduced <=> S 3 Hydroxydecanoyl CoA + NAD+  (peroxisome)
   Genes: FOX2 [YKR009C]

39. 3 hydroxyacyl CoA dehydrogenase 3 oxodecanoyl CoA peroxisomal (HACD5p), EC 1.1.1.35
   3 Oxododecanoyl CoA + H + Nicotinamide adenine dinucleotide reduced <=> S 3 Hydroxydodecanoyl CoA + NAD+  (peroxisome)
   Genes: FOX2 [YKR009C]

40. 3 Hydroxyacyl CoA dehydrogenase 3 oxotetradecanoyl CoA peroxisomal (HACD6p), EC 1.1.1.35
   3 Oxotetradecanoyl CoA + H + Nicotinamide adenine dinucleotide reduced <=> S 3 Hydroxytetradecanoyl CoA + NAD+  (peroxisome)
   Genes: FOX2 [YKR009C]

41. 3 hydroxyacyl CoA dehydrogenase 3 oxohexadecanoyl CoA peroxisomal (HACD7p), EC 1.1.1.35
   3 Oxohexadecanoyl CoA + H + Nicotinamide adenine dinucleotide reduced <=> S 3 Hydroxyhexadecanoyl CoA + NAD+  (peroxisome)
   Genes: FOX2 [YKR009C]

42. 3 hydroxyacyl CoA dehydrogenase 3 oxooctadecanoyl CoA peroxisomal (HACD8p), EC 1.1.1.35
   3 Oxooctadecanoyl CoA + H + Nicotinamide adenine dinucleotide reduced <=> S 3 Hydroxyoctadecanoyl CoA + NAD+  (peroxisome)
   Genes: FOX2 [YKR009C]